model_Tgondii (BioSystemsUM/merlinv4_paper): Biosynthesis of amino acids
Organism: Toxoplasma gondii ME49
54 reactions and 59 genes.

- L-Aspartate + Ammonia + ATP ⇌ Diphosphate + L-Asparagine + AMP in the inside. ATP + L-Aspartate + Ammonia <=> AMP + Diphosphate + L-Asparagine (EC 6.3.1.1, 6.3.5.4), encoded by TGME49_253430.
- L-Aspartate + H2O + ATP + L-Glutamine ⇌ Diphosphate + L-Asparagine + L-Glutamate + AMP in the inside. ATP + L-Aspartate + L-Glutamine + H2O <=> AMP + Diphosphate + L-Asparagine + L-Glutamate (EC 6.3.5.4), encoded by TGME49_253430.
- L-Tyrosine + 2-Oxoglutarate ⇌ L-Glutamate + 3-(4-Hydroxyphenyl)pyruvate in the inside. L-Tyrosine + 2-Oxoglutarate <=> 3-(4-Hydroxyphenyl)pyruvate + L-Glutamate (EC 2.6.1.57, 2.6.1.5, 2.6.1.1, 2.6.1.9), encoded by TGME49_248600 or TGME49_314295 or TGME49_310680.
- 2-Oxoglutarate + L-Valine ⇌ L-Glutamate + 3-Methyl-2-oxobutanoic acid in the inside. L-Valine + 2-Oxoglutarate <=> 3-Methyl-2-oxobutanoic acid + L-Glutamate (EC 2.6.1.42, 2.6.1.6), encoded by TGME49_297850.
- L-Histidinol phosphate + 2-Oxoglutarate ⇌ L-Glutamate + 3-(Imidazol-4-yl)-2-oxopropyl phosphate in the inside. L-Histidinol phosphate + 2-Oxoglutarate <=> 3-(Imidazol-4-yl)-2-oxopropyl phosphate + L-Glutamate (EC 2.6.1.9), encoded by TGME49_310680.
- L-Aspartate + 2-Oxoglutarate ⇌ L-Glutamate + Oxaloacetate in the inside. L-Aspartate + 2-Oxoglutarate <=> Oxaloacetate + L-Glutamate (EC 2.6.1.1), encoded by TGME49_314295 or TGME49_248600.
- L-Leucine + 2-Oxoglutarate ⇌ L-Glutamate + 4-Methyl-2-oxopentanoate in the inside. L-Leucine + 2-Oxoglutarate <=> 4-Methyl-2-oxopentanoate + L-Glutamate (EC 2.6.1.42, 2.6.1.67, 2.6.1.6), encoded by TGME49_297850.
- 2-Oxoglutarate + L-Phenylalanine ⇌ L-Glutamate + Phenylpyruvate in the inside. L-Phenylalanine + 2-Oxoglutarate <=> Phenylpyruvate + L-Glutamate (EC 2.6.1.57, 2.6.1.5, 2.6.1.1, 2.6.1.9), encoded by TGME49_248600 or TGME49_310680 or TGME49_314295.
- L-Alanine + 2-Oxoglutarate ⇌ L-Glutamate + Pyruvate in the inside. L-Alanine + 2-Oxoglutarate <=> Pyruvate + L-Glutamate (EC 2.6.1.2), encoded by TGME49_264030.
- ATP + Pyruvate + HCO3- ⇌ ADP + Orthophosphate + Oxaloacetate in the inside. ATP + Pyruvate + HCO3- <=> ADP + Orthophosphate + Oxaloacetate (EC 6.4.1.1), encoded by TGME49_284190.
- ATP + Pyruvate ⇌ Phosphoenolpyruvate + ADP in the inside. ATP + Pyruvate <=> ADP + Phosphoenolpyruvate (EC 2.7.1.40), encoded by PYKII or PYKI.
- 2-Phospho-D-glycerate ⇌ Phosphoenolpyruvate + H2O in the inside. 2-Phospho-D-glycerate <=> Phosphoenolpyruvate + H2O (EC 4.2.1.11), encoded by TGME49_268850 or TGME49_268860.
- Phosphoenolpyruvate + H2O + D-Erythrose 4-phosphate ⇌ 2-Dehydro-3-deoxy-D-arabino-heptonate 7-phosphate + Orthophosphate in the inside. Phosphoenolpyruvate + D-Erythrose 4-phosphate + H2O <=> 2-Dehydro-3-deoxy-D-arabino-heptonate 7-phosphate + Orthophosphate (EC 2.5.1.54), encoded by TGME49_221260.
- 2-Dehydro-3-deoxy-D-arabino-heptonate 7-phosphate ⇌ 3-Dehydroquinate + Orthophosphate in the inside. 2-Dehydro-3-deoxy-D-arabino-heptonate 7-phosphate <=> 3-Dehydroquinate + Orthophosphate (EC 4.2.3.4), encoded by TGME49_307040.
- L-Aspartate 4-semialdehyde + Pyruvate ⇌ H2O + (2S,4S)-4-Hydroxy-2,3,4,5-tetrahydrodipicolinate in the inside. L-Aspartate 4-semialdehyde + Pyruvate <=> (2S,4S)-4-Hydroxy-2,3,4,5-tetrahydrodipicolinate + H2O (EC 4.3.3.7), encoded by TGME49_242300.
- H2O + 2,3,4,5-Tetrahydrodipicolinate + NADP+ ⇌ H+ + NADPH + (2S,4S)-4-Hydroxy-2,3,4,5-tetrahydrodipicolinate in the inside. 2,3,4,5-Tetrahydrodipicolinate + NADP+ + H2O <=> (2S,4S)-4-Hydroxy-2,3,4,5-tetrahydrodipicolinate + NADPH + H+ (EC 1.17.1.8), encoded by TGME49_243680.
- H2O + 2,3,4,5-Tetrahydrodipicolinate + NAD+ ⇌ H+ + NADH + (2S,4S)-4-Hydroxy-2,3,4,5-tetrahydrodipicolinate in the inside. 2,3,4,5-Tetrahydrodipicolinate + NAD+ + H2O <=> (2S,4S)-4-Hydroxy-2,3,4,5-tetrahydrodipicolinate + NADH + H+ (EC 1.17.1.8), encoded by TGME49_243680.
- O-Phospho-L-serine + 2-Oxoglutarate ⇌ 3-Phosphonooxypyruvate + L-Glutamate in the inside. O-Phospho-L-serine + 2-Oxoglutarate <=> 3-Phosphonooxypyruvate + L-Glutamate (EC 2.6.1.52), encoded by TGME49_218780.
- L-Glutamate + ATP ⇌ L-Glutamyl 5-phosphate + ADP in the inside. ATP + L-Glutamate <=> ADP + L-Glutamyl 5-phosphate (EC 2.7.2.11), encoded by TGME49_265010.
- L-Glutamate 5-semialdehyde + NADP+ + Orthophosphate ⇌ H+ + L-Glutamyl 5-phosphate + NADPH in the inside. L-Glutamate 5-semialdehyde + Orthophosphate + NADP+ <=> L-Glutamyl 5-phosphate + NADPH + H+ (EC 1.2.1.41), encoded by TGME49_270550.
- L-Isoleucine + 2-Oxoglutarate ⇌ L-Glutamate + (S)-3-Methyl-2-oxopentanoic acid in the inside. L-Isoleucine + 2-Oxoglutarate <=> (S)-3-Methyl-2-oxopentanoic acid + L-Glutamate (EC 2.6.1.42), encoded by TGME49_297850.
- L-Glutamate + Ammonia + ATP ⇌ ADP + Orthophosphate + L-Glutamine in the inside. ATP + L-Glutamate + Ammonia <=> ADP + Orthophosphate + L-Glutamine (EC 6.3.1.2), encoded by TGME49_273490.
- NAD+ + 3-Phospho-D-glycerate ⇌ 3-Phosphonooxypyruvate + H+ + NADH in the inside. 3-Phospho-D-glycerate + NAD+ <=> 3-Phosphonooxypyruvate + NADH + H+ (EC 1.1.1.95), encoded by TGME49_239820.
- 2-Phospho-D-glycerate ⇌ 3-Phospho-D-glycerate in the inside. 2-Phospho-D-glycerate <=> 3-Phospho-D-glycerate (EC 5.4.2.12, 5.4.2.11), encoded by PGMII.
- ATP + 3-Phospho-D-glycerate ⇌ ADP + 3-Phospho-D-glyceroyl phosphate in the inside. ATP + 3-Phospho-D-glycerate <=> ADP + 3-Phospho-D-glyceroyl phosphate (EC 2.7.2.3), encoded by PGKII or PGKI.
- NAD+ + Orthophosphate + D-Glyceraldehyde 3-phosphate ⇌ H+ + NADH + 3-Phospho-D-glyceroyl phosphate in the inside. D-Glyceraldehyde 3-phosphate + Orthophosphate + NAD+ <=> 3-Phospho-D-glyceroyl phosphate + NADH + H+ (EC 1.2.1.59, 1.2.1.12), encoded by GAPDH2 or GAPDH1.
- Hydrogen sulfide + O-Phospho-L-serine ⇌ L-Cysteine + Orthophosphate in the inside. O-Phospho-L-serine + Hydrogen sulfide <=> L-Cysteine + Orthophosphate (EC 2.5.1.65, 2.5.1.47), encoded by TGME49_278910.
- H2O + L-Cystathionine ⇌ 2-Oxobutanoate + Ammonia + L-Cysteine in the inside. L-Cystathionine + H2O <=> L-Cysteine + Ammonia + 2-Oxobutanoate (EC 4.4.1.1), encoded by TGME49_312930.
- Hydrogen sulfide + O-Acetyl-L-serine ⇌ Acetate + L-Cysteine in the inside. O-Acetyl-L-serine + Hydrogen sulfide <=> L-Cysteine + Acetate (EC 2.5.1.65, 2.5.1.47), encoded by TGME49_259180 or TGME49_312930 or TGME49_278910.
- beta-D-Fructose 1,6-bisphosphate ⇌ Glycerone phosphate + D-Glyceraldehyde 3-phosphate in the inside. beta-D-Fructose 1,6-bisphosphate <=> Glycerone phosphate + D-Glyceraldehyde 3-phosphate (EC 4.1.2.13), encoded by TGME49_321900 or TGME49_236050 or TGME49_236040.
- D-Glyceraldehyde 3-phosphate ⇌ Glycerone phosphate in the inside. D-Glyceraldehyde 3-phosphate <=> Glycerone phosphate (EC 5.3.1.1), encoded by TPI-II or TPI-I.
- Sedoheptulose 7-phosphate + D-Glyceraldehyde 3-phosphate ⇌ beta-D-Fructose 6-phosphate + D-Erythrose 4-phosphate in the inside. Sedoheptulose 7-phosphate + D-Glyceraldehyde 3-phosphate <=> D-Erythrose 4-phosphate + beta-D-Fructose 6-phosphate (EC 2.2.1.2), encoded by TGME49_229360.
- beta-D-Fructose 6-phosphate + D-Glyceraldehyde 3-phosphate ⇌ D-Xylulose 5-phosphate + D-Erythrose 4-phosphate in the inside. beta-D-Fructose 6-phosphate + D-Glyceraldehyde 3-phosphate <=> D-Erythrose 4-phosphate + D-Xylulose 5-phosphate (EC 2.2.1.1), encoded by TGME49_318300 or TGME49_318310.
- D-Ribulose 5-phosphate ⇌ D-Xylulose 5-phosphate in the inside. D-Ribulose 5-phosphate <=> D-Xylulose 5-phosphate (EC 5.1.3.1), encoded by TGME49_247670.
- Sedoheptulose 7-phosphate + D-Glyceraldehyde 3-phosphate ⇌ D-Xylulose 5-phosphate + D-Ribose 5-phosphate in the inside. Sedoheptulose 7-phosphate + D-Glyceraldehyde 3-phosphate <=> D-Ribose 5-phosphate + D-Xylulose 5-phosphate (EC 2.2.1.1), encoded by TGME49_318310.
- D-Ribose 5-phosphate ⇌ D-Ribulose 5-phosphate in the inside. D-Ribose 5-phosphate <=> D-Ribulose 5-phosphate (EC 5.3.1.6), encoded by TGME49_239310.
- ATP + D-Ribose 5-phosphate ⇌ AMP + 5-Phospho-alpha-D-ribose 1-diphosphate in the inside. ATP + D-Ribose 5-phosphate <=> AMP + 5-Phospho-alpha-D-ribose 1-diphosphate (EC 2.7.6.1), encoded by TGME49_284580 or TGME49_220100.
- ATP + L-Homoserine ⇌ ADP + O-Phospho-L-homoserine in the inside. ATP + L-Homoserine <=> ADP + O-Phospho-L-homoserine (EC 2.7.1.39), encoded by TGME49_216640.
- H2O + O-Phospho-L-homoserine ⇌ L-Threonine + Orthophosphate in the inside. O-Phospho-L-homoserine + H2O <=> L-Threonine + Orthophosphate (EC 4.2.3.1), encoded by TGME49_220840.
- 5-O-(1-Carboxyvinyl)-3-phosphoshikimate ⇌ Chorismate + Orthophosphate in the inside. 5-O-(1-Carboxyvinyl)-3-phosphoshikimate <=> Chorismate + Orthophosphate (EC 4.2.3.5), encoded by TGME49_201380.
- NADP+ + L-Aspartate 4-semialdehyde + Orthophosphate ⇌ H+ + 4-Phospho-L-aspartate + NADPH in the inside. L-Aspartate 4-semialdehyde + Orthophosphate + NADP+ <=> 4-Phospho-L-aspartate + NADPH + H+ (EC 1.2.1.11), encoded by TGME49_205420.
- L-Aspartate + ATP ⇌ ADP + 4-Phospho-L-aspartate in the inside. ATP + L-Aspartate <=> ADP + 4-Phospho-L-aspartate (EC 2.7.2.4), encoded by TGME49_227090.
- Diphosphate + S-Adenosyl-L-methionine + Orthophosphate ⇌ H2O + L-Methionine + ATP in the inside. Orthophosphate + Diphosphate + S-Adenosyl-L-methionine <=> ATP + L-Methionine + H2O (EC 2.5.1.6), encoded by TGME49_240690.
- meso-2,6-Diaminoheptanedioate ⇌ L-Lysine + CO2 in the inside. meso-2,6-Diaminoheptanedioate <=> L-Lysine + CO2 (EC 4.1.1.20), encoded by TGME49_278740.
- 1-(2-Carboxyphenylamino)-1-deoxy-D-ribulose 5-phosphate ⇌ H2O + Indoleglycerol phosphate + CO2 in the inside. 1-(2-Carboxyphenylamino)-1-deoxy-D-ribulose 5-phosphate <=> Indoleglycerol phosphate + CO2 + H2O (EC 4.1.1.48), encoded by TGME49_207180.
- Glycine + H2O + 5,10-Methylenetetrahydrofolate ⇌ L-Serine + Tetrahydrofolate in the inside. 5,10-Methylenetetrahydrofolate + Glycine + H2O <=> Tetrahydrofolate + L-Serine (EC 2.1.2.1), encoded by TGME49_234190.
- H2O + O-Phospho-L-serine ⇌ L-Serine + Orthophosphate in the inside. O-Phospho-L-serine + H2O <=> L-Serine + Orthophosphate (EC 3.1.3.3), encoded by TGME49_222900.
- L-Serine + L-Homocysteine ⇌ H2O + L-Cystathionine in the inside. L-Serine + L-Homocysteine <=> L-Cystathionine + H2O (EC 4.2.1.22), encoded by TGME49_259180 or TGME49_278910.
- Citrate ⇌ Isocitrate in the inside. Citrate <=> Isocitrate (EC 4.2.1.3), encoded by TGME49_226730.
- NADP+ + Isocitrate ⇌ H+ + NADPH + 2-Oxoglutarate + CO2 in the inside. Isocitrate + NADP+ <=> 2-Oxoglutarate + CO2 + NADPH + H+ (EC 1.1.1.42), encoded by TGME49_266760 or TGME49_313140.
- NADP+ + L-Proline ⇌ H+ + NADPH + (S)-1-Pyrroline-5-carboxylate in the inside. L-Proline + NADP+ <=> (S)-1-Pyrroline-5-carboxylate + NADPH + H+ (EC 1.5.1.2), encoded by TGME49_236070.
- NAD+ + L-Proline ⇌ H+ + NADH + (S)-1-Pyrroline-5-carboxylate in the inside. L-Proline + NAD+ <=> (S)-1-Pyrroline-5-carboxylate + NADH + H+ (EC 1.5.1.2), encoded by TGME49_271610 or TGME49_236070.
- Oxygen + Tetrahydrobiopterin + L-Phenylalanine ⇌ H2O + L-Tyrosine + Dihydrobiopterin in the inside. Tetrahydrobiopterin + L-Phenylalanine + Oxygen <=> Dihydrobiopterin + L-Tyrosine + H2O (EC 1.14.16.1), encoded by AAH2 or AAH1 or TGME49_212710.
- (2R,3S)-3-Isopropylmalate ⇌ alpha-Isopropylmalate in the inside. (2R,3S)-3-Isopropylmalate <=> alpha-Isopropylmalate (EC 4.2.1.33), encoded by TGME49_203900.

Genes: TGME49_253430, PGMII, TGME49_248600, TGME49_314295, TGME49_310680, TGME49_270550, TGME49_297850, TGME49_278910, TPI-II, TPI-I, TGME49_321900, TGME49_236050, TGME49_236040, TGME49_284190, TGME49_229360, TGME49_239310, TGME49_216640, TGME49_307040, TGME49_239820, TGME49_201380, PGKII, PGKI, TGME49_247670, TGME49_205420, TGME49_318310, TGME49_240690, TGME49_278740, TGME49_207180, TGME49_234190, TGME49_268850, TGME49_268860, TGME49_221260, TGME49_226730, TGME49_243680, TGME49_220840, TGME49_318300, TGME49_236070, PYKII, PYKI, TGME49_312930, TGME49_264030, AAH2, AAH1, TGME49_212710, TGME49_218780, TGME49_271610, TGME49_227090, TGME49_259180, TGME49_203900, TGME49_265010, TGME49_242300, TGME49_222900, GAPDH2, GAPDH1, TGME49_266760, TGME49_313140, TGME49_284580, TGME49_220100, TGME49_273490